Path2Models BMID000000141794: Aminoacyl-tRNA biosynthesis
Organism: Halanaerobium sp. (strain sapolanicus)
26 reactions and 49 genes.
The model assigns no subsystems; reactions are grouped by the KEGG pathway of their KEGG reaction, so a group may be only a fragment of its pathway. Arrows are two-way because the pipeline did not curate directions.

1. 10-Formyltetrahydrofolate:L-methionyl-tRNA N-formyltransferase, EC 2.1.2.9
   (6S)-5,6,7,8-tetrahydrofolate + N-formylmethionyl-tRNA(fMet) ⇌ 10-formyltetrahydrofolate(2-) + Met-tRNA(Met)  (intracellular)
   Genes: Halsa_1579
   KEGG R03940

2. L-Methionine:tRNAMet ligase (AMP-forming), EC 6.1.1.10
   H(+) + diphosphate(3-) + AMP + Met-tRNA(Met) ⇌ ATP + L-methionine zwitterion + tRNA(Met)  (intracellular)
   Genes: Halsa_0348 or MetaCyc_GHYV_357_MONOMER
   KEGG R03659

3. L-Cysteine:tRNA(Cys) ligase (AMP-forming), EC 6.1.1.16
   H(+) + ATP + L-cysteine zwitterion + tRNA(Cys) ⇌ diphosphate(3-) + AMP + L-cysteinyl-tRNA(Cys)  (intracellular)
   Genes: Halsa_1941 or MetaCyc_GHYV_1984_MONOMER
   KEGG R03650

4. L-Isoleucine:tRNA(Ile) ligase (AMP-forming), EC 6.1.1.5
   H(+) + diphosphate(3-) + AMP + L-isoleucyl-tRNA(Ile) ⇌ L-isoleucine zwitterion + ATP + tRNA(Ile)  (intracellular)
   Genes: Halsa_1594 or MetaCyc_GHYV_1627_MONOMER
   KEGG R03656

5. L-Asparagine:tRNA(Asn) ligase (AMP-forming), EC 6.1.1.22
   H(+) + diphosphate(3-) + AMP + Asn-tRNA(Asn) ⇌ L-asparagine zwitterion + ATP + tRNA(Asn)  (intracellular)
   Genes: Halsa_1313 or MetaCyc_GHYV_1333_MONOMER
   KEGG R03648

6. L-Aspartate:tRNAAsp ligase (AMP-forming), EC 6.1.1.-, 6.1.1.23
   ATP + L-aspartate(1-) + tRNA(Asn) ⇌ diphosphate(3-) + AMP + L-aspartyl-tRNA(Asn)  (intracellular)
   Genes: MetaCyc_GHYV_1333_MONOMER
   KEGG R03647

7. L-Aspartate:tRNA(Asp) ligase (AMP-forming), EC 6.1.1.12, 6.1.1.23
   ATP + L-aspartate(1-) + tRNA(Asp) ⇌ diphosphate(3-) + AMP + L-aspartyl-tRNA(Asn)  (intracellular)
   Genes: Halsa_1637 or MetaCyc_GHYV_1676_MONOMER
   KEGG R05577

8. Asp-tRNA(Asn):L-glutamine amido-ligase (ADP-forming), EC 6.3.5.6
   H2O + ATP + L-glutamine zwitterion + L-aspartyl-tRNA(Asn) ⇌ 2 H(+) + ADP + L-glutamate + Asn-tRNA(Asn) + phosphate  (intracellular)
   Genes: Halsa_1832 or Halsa_1833 or Halsa_1834 or MetaCyc_GHYV_1875_MONOMER or MetaCyc_GHYV_1877_MONOMER
   KEGG R04212

9. Glu-tRNA(Gln):L-glutamine amido-ligase(ADP-forming), EC 6.3.5.7
   H2O + ATP + L-glutamine zwitterion + L-glutamyl-tRNA(Glu) ⇌ 2 H(+) + ADP + L-glutamate + Gln-tRNA(Gln) + phosphate  (intracellular)
   Genes: Halsa_1832 or Halsa_1833 or Halsa_1834 or MetaCyc_GHYV_1875_MONOMER or MetaCyc_GHYV_1877_MONOMER
   KEGG R03905

10. L-Glutamine:tRNA(Gln) ligase (AMP-forming), EC 6.1.1.18
   H(+) + diphosphate(3-) + AMP + Gln-tRNA(Gln) ⇌ ATP + L-glutamine zwitterion + tRNA(Gln)  (intracellular)
   KEGG R03652

11. L-Glutamate:tRNA(Gln) ligase (AMP-forming), EC 6.1.1.24
   H(+) + ATP + tRNA(Gln) + L-glutamate ⇌ diphosphate(3-) + AMP + L-glutamyl-tRNA(Glu)  (intracellular)
   Genes: Halsa_1942 or MetaCyc_GHYV_1985_MONOMER
   KEGG R03651

12. L-glutamate:tRNA(Glu) ligase (AMP-forming), EC 6.1.1.17, 6.1.1.24
   ATP + L-glutamate + tRNA(Glu) ⇌ diphosphate(3-) + AMP + L-glutamyl-tRNA(Glu)  (intracellular)
   Genes: Halsa_1942 or MetaCyc_GHYV_1985_MONOMER
   KEGG R05578

13. L-Histidine:tRNA(His) ligase (AMP-forming), EC 6.1.1.21
   H(+) + diphosphate(3-) + AMP + L-histidyl-tRNA(His) ⇌ L-histidine zwitterion + ATP + tRNA(His)  (intracellular)
   Genes: Halsa_1638 or MetaCyc_GHYV_1677_MONOMER or MetaCyc_GHYV_2337_MONOMER
   KEGG R03655

14. L-Phenylalanine:tRNA(Ala) ligase (AMP-forming), EC 6.1.1.20
   H(+) + diphosphate(3-) + AMP + L-phenylalanyl-tRNA(Phe) ⇌ ATP + tRNA(Phe) + L-phenylalanine  (intracellular)
   Genes: Halsa_1468 or Halsa_1469 or MetaCyc_GHYV_1489_MONOMER or MetaCyc_GHYV_1490_MONOMER
   KEGG R03660

15. L-Arginine:tRNA(Arg) ligase (AMP-forming), EC 6.1.1.19
   2 H(+) + diphosphate(3-) + AMP + Arg-tRNA(Arg) ⇌ ATP + L-argininium(1+) + tRNA(Arg)  (intracellular)
   Genes: Halsa_0380 or MetaCyc_GHYV_389_MONOMER
   KEGG R03646

16. glycine:tRNA(Gly) ligase (AMP-forming), EC 6.1.1.14
   H(+) + diphosphate(3-) + AMP + glycyl-tRNA(Gly) ⇌ glycine + ATP + tRNA(Gly)  (intracellular)
   Genes: Halsa_1663 or Halsa_1664 or MetaCyc_GHYV_1704_MONOMER or MetaCyc_GHYV_1705_MONOMER
   KEGG R03654

17. L-Serine:tRNA(Ser) ligase (AMP-forming), EC 6.1.1.11
   H(+) + diphosphate(3-) + AMP + L-seryl-tRNA(Ser) ⇌ ATP + L-serine + tRNA(Ser)  (intracellular)
   Genes: Halsa_0023 or MetaCyc_GHYV_29_MONOMER
   KEGG R03662

18. L-serine:tRNASec ligase (AMP-forming), EC 6.1.1.11
   H(+) + ATP + L-serine + tRNA(Sec) ⇌ diphosphate(3-) + AMP + L-seryl-tRNA(Sec)  (intracellular)
   Genes: Halsa_0023 or MetaCyc_GHYV_29_MONOMER
   KEGG R08218

19. L-Valine:tRNAVal ligase (AMP-forming), EC 6.1.1.9
   H(+) + diphosphate(3-) + AMP + L-valyl-tRNA(Val) ⇌ L-valine zwitterion + ATP + tRNA(Val)  (intracellular)
   Genes: Halsa_1096 or MetaCyc_GHYV_1109_MONOMER
   KEGG R03665

20. L-Alanine:tRNA(Ala) ligase (AMP-forming), EC 6.1.1.7
   H(+) + diphosphate(3-) + AMP + Ala-tRNA(Ala) ⇌ ATP + L-alanine zwitterion + tRNA(Ala)  (intracellular)
   Genes: Halsa_1461 or MetaCyc_GHYV_1482_MONOMER
   KEGG R03038

21. L-Lysine:tRNALys ligase (AMP-forming), EC 6.1.1.6
   H(+) + ATP + L-lysinium(1+) + MNXM95609 ⇌ diphosphate(3-) + AMP + L-lysyl-tRNA(Lys)  (intracellular)
   Genes: Halsa_1955 or MetaCyc_GHYV_2004_MONOMER
   KEGG R03658

22. L-Leucine:tRNA(Leu) ligase (AMP-forming), EC 6.1.1.4
   H(+) + diphosphate(3-) + AMP + Leu-tRNA(Leu) ⇌ L-leucine zwitterion + ATP + tRNA(Leu)  (intracellular)
   Genes: Halsa_1703 or MetaCyc_GHYV_1744_MONOMER
   KEGG R03657

23. L-Threonine:tRNA(Thr) ligase (AMP-forming), EC 6.1.1.3
   H(+) + diphosphate(3-) + AMP + L-threonyl-tRNA(Thr) ⇌ L-threonine zwitterion + ATP + tRNA(Thr)  (intracellular)
   Genes: Halsa_1476 or MetaCyc_GHYV_1497_MONOMER
   KEGG R03663

24. L-Tryptophan -tRNA(Trp) ligase (AMP-forming), EC 6.1.1.2
   H(+) + diphosphate(3-) + AMP + L-tryptophyl-tRNA(Trp) ⇌ ATP + tRNA(Trp) + L-tryptophan zwitterion  (intracellular)
   Genes: Halsa_1616 or MetaCyc_GHYV_1649_MONOMER
   KEGG R03664

25. L-Tyrosine:tRNA(Tyr) ligase (AMP-forming), EC 6.1.1.1
   H(+) + diphosphate(3-) + AMP + L-tyrosyl-tRNA(Tyr) ⇌ ATP + L-tyrosine zwitterion + tRNA(Tyr)  (intracellular)
   Genes: Halsa_1462 or MetaCyc_GHYV_1483_MONOMER
   KEGG R02918

26. L-proline:tRNA(Pro) ligase (AMP-forming), EC 6.1.1.15
   H(+) + diphosphate(3-) + AMP + L-prolyl-tRNA(Pro) ⇌ L-proline + ATP + tRNA(Pro)  (intracellular)
   Genes: Halsa_1334 or MetaCyc_GHYV_1354_MONOMER
   KEGG R03661

Genes: Halsa_1579, Halsa_1594, MetaCyc_GHYV_1627_MONOMER, Halsa_1313, MetaCyc_GHYV_1333_MONOMER, Halsa_1638, MetaCyc_GHYV_1677_MONOMER, MetaCyc_GHYV_2337_MONOMER, Halsa_1468, Halsa_1469, MetaCyc_GHYV_1489_MONOMER, MetaCyc_GHYV_1490_MONOMER, Halsa_0380, MetaCyc_GHYV_389_MONOMER, Halsa_1941, MetaCyc_GHYV_1984_MONOMER, Halsa_1663, Halsa_1664, MetaCyc_GHYV_1704_MONOMER, MetaCyc_GHYV_1705_MONOMER, Halsa_1637, MetaCyc_GHYV_1676_MONOMER, Halsa_0023, MetaCyc_GHYV_29_MONOMER, Halsa_0348, MetaCyc_GHYV_357_MONOMER, Halsa_1096, MetaCyc_GHYV_1109_MONOMER, Halsa_1461, MetaCyc_GHYV_1482_MONOMER, Halsa_1955, MetaCyc_GHYV_2004_MONOMER, Halsa_1703, MetaCyc_GHYV_1744_MONOMER, Halsa_1476, MetaCyc_GHYV_1497_MONOMER, Halsa_1616, MetaCyc_GHYV_1649_MONOMER, Halsa_1462, MetaCyc_GHYV_1483_MONOMER, Halsa_1334, MetaCyc_GHYV_1354_MONOMER, Halsa_1832, Halsa_1833, Halsa_1834, MetaCyc_GHYV_1875_MONOMER, MetaCyc_GHYV_1877_MONOMER, Halsa_1942, MetaCyc_GHYV_1985_MONOMER